Lipopolysaccharide biosynthesis in Synechocystis sp. PCC 6803
Subsystem of iSynCJ816-mmc12 (knicos/GEM-VIS), a genome-scale metabolic model of Synechocystis sp. PCC 6803. It holds 5 reactions and 5 genes.

reaction | equation | compartment | EC | gene rule | PMID
UDP-N-acetylglucosamine acyltransferase | (3R)-3-Hydroxytetradecanoyl-[acyl-carrier protein] + UDP-N-acetyl-alpha-D-glucosamine <-> Acyl-carrier protein + UDP-3-O-(3-hydroxytetradecanoyl)-N-acetylglucosamine | cytosol | 2.3.1.129 | sll0379 | -
UDP-3-O-acetylglucosamine deacetylase | H2O + UDP-3-O-(3-hydroxytetradecanoyl)-N-acetylglucosamine -> Acetate + UDP-3-O-(3-hydroxytetradecanoyl)-D-glucosamine | cytosol | 3.5.1.- | sll1508 | -
UDP-3-O-(3-hydroxymyristoyl)glucosamine acyltransferase | (3R)-3-Hydroxytetradecanoyl-[acyl-carrier protein] + UDP-3-O-(3-hydroxytetradecanoyl)-D-glucosamine -> Acyl-carrier protein + H+ + UDP-2,3-bis(3-hydroxytetradecanoyl)glucosamine | cytosol | 2.3.1.- | slr0776 | -
Lipid A disaccaride synthase | Lipid X + UDP-2,3-bis(3-hydroxytetradecanoyl)glucosamine -> H+ + Lipid A disaccharide + UDP | cytosol | 2.4.1.182 | slr0015 and slr1677 | -
UDP-sugar hydrolase | H2O + UDP-2,3-bis(3-hydroxytetradecanoyl)glucosamine -> Lipid X + 2 H+ + UMP | cytosol | 3.6.1.54 | - | -